C3M10 (sirno/niche_expansion_data): genome-scale metabolic model of an organism or community that the file does not name
File C3M10.xml in the GitHub repository sirno/niche_expansion_data.
Description: This model was built with CarveMe version 1.2.2

The model has 2103 reactions, 1452 metabolites and 1118 genes. Metabolites by compartment: cytosol 1000, periplasm 255, extracellular space 197.
The model file names no subsystems; reactions are grouped by the subsystem or pathway that their identifiers have in BiGG, VMH, KEGG or MetaCyc, so a group may be only a fragment of its pathway.

Subsystems (reactions, genes):
- Exchange and demand reactions: 192, 0
- Transport, Inner Membrane: 170, 143
- Cofactor and Prosthetic Group Biosynthesis: 150, 124
- Glycerophospholipid metabolism: 137, 20
- Cell Envelope Biosynthesis: 120, 55
- Alternate Carbon Metabolism: 118, 108
- Nucleotide Salvage Pathway: 110, 67
- Transport: 102, 117
- Transport, Outer Membrane Porin: 95, 4
- Membrane Lipid Metabolism: 57, 47
- Arginine and proline metabolism: 42, 40
- Lipopolysaccharide Biosynthesis / Recycling: 42, 21
- Inorganic Ion Transport and Metabolism: 36, 34
- Oxidative Phosphorylation: 36, 45
- Transport, Outer Membrane: 34, 8
- Murein Recycling: 29, 19
- Transport, extracellular: 27, 20
- Purine and Pyrimidine Biosynthesis: 23, 22
- Valine, leucine, and isoleucine metabolism: 21, 26
- Tyrosine, Tryptophan, and Phenylalanine Metabolism: 21, 29
- Reactions with no subsystem: 20, 20
- Aromatic Compounds Degradation, B Ketoadipate pathway: 19, 17
- Amino acids and related molecules: 18, 11
- Methionine Metabolism: 18, 16
- Glycolysis / Gluconeogenesis: 18, 23
- Lysine metabolism: 16, 12
- Histidine metabolism: 16, 21
- Nitrogen metabolism: 15, 18
- Fatty acid synthesis: 15, 12
- Fatty Acid Metabolism: 15, 4
- Pyruvate metabolism: 14, 20
- PHAs Metabolism: 14, 2
- Murein Biosynthesis: 13, 11
- Cysteine Metabolism: 13, 23
- Threonine and Lysine Metabolism: 13, 15
- Pentose phosphate pathway: 13, 13
- Folate Metabolism: 13, 20
- Citric Acid Cycle: 12, 17
- Aromatic Compounds Degradation, Toluene Pathway: 11, 2
- Carbohydrates and related molecules: 10, 4
- Membrane Metabolism: 10, 3
- Aromatic Compound degradation: 9, 6
- Glycine and Serine Metabolism: 9, 10
- 4 hydroxyphenylacetate catabolism: 8, 11
- Energy Metabolism: 7, 5
- Valine, leucine and isoleucine degradation: 7, 6
- Tyrosine metabolism: 6, 7
- Nucleotides and nucleic acids: 6, 6
- Butanoate metabolism: 6, 4
- Lipids: 5, 10
- Amino Acid Metabolism: 5, 5
- Polyprenyl Metabolism: 5, 2
- Central Metabolism: 5, 7
- Glutamate metabolism: 5, 13
- Anaplerotic Reactions: 5, 9
- NAD Metabolism: 5, 4
- Nucleotides: 4, 3
- Alanine and Aspartate Metabolism: 4, 10
- Methylglyoxal Metabolism: 4, 3
- Other Amino Acid Metabolism: 4, 7
- Glycine, serine, alanine, and threonine metabolism: 4, 4
- Glycolysis: 3, 1
- Aromatic Acid Breakdown: 3, 3
- Fatty Acid Degradation: 3, 4
- Vitamins and Cofactor Biosynthesis: 3, 3
- Propanoate metabolism: 3, 6
- Nucleotide Metabolism: 3, 4
- TCA cycle: 3, 6
- Sulfur metabolism: 3, 4
- ATP-driven transport: 3, 14
- Pyrimidine catabolism: 3, 3
- Fatty acid activation: 3, 5
- Fructose and mannose metabolism: 3, 2
- Starch and sucrose metabolism: 3, 0
- Putative Transporters: 3, 0
- Glyoxylate Metabolism: 3, 6
- Glyoxylate and dicarboxylate metabolism: 3, 8
- Glycerolipid metabolism: 2, 3
- Redox Metabolism: 2, 3
- Respiratory chain: 2, 1
- Glycine, serine and threonine metabolism: 2, 2
- Alternate Carbon and Nitrogen source, Amines and Polyamines Metabolism: 2, 2
- Folate biosynthesis: 2, 1
- Riboflavin metabolism: 2, 3
- Phosphate and sulfur: 2, 0
- Membrane bioenergetics: 2, 1
- Photosynthesis: 2, 2
- Glutathione metabolism: 2, 3
- Oxidoreduction of electron transfer metabolites: 2, 4
- Biomass and maintenance functions: 2, 3
- Gluconeogenesis: 2, 2
- Respiration: 2, 1
- Benzoate degradation: 1, 2
- Urea cycle and metabolism of amino groups: 1, 1
- Alternate Carbon, Butanediol Metabolism: 1, 3
- Coenzymes and prosthetic groups: 1, 1
- Purine metabolism (De novo): 1, 2
- IMP Biosynthesis: 1, 3
- Stickland Reaction: 1, 1
- ROS Detoxification: 1, 1
- Cellulose Metabolism: 1, 0
- Methanogenesis: 1, 3
- Phenylacetyl-CoA pathway: 1, 3
- Methane metabolism: 1, 4
- Wood Ljungadhl Pathway: 1, 2
- Iron uptake and metabolism: 1, 2
- Galactose metabolism: 1, 0
- One carbon pool by folate: 1, 3
- Calvin cycle/Pentose phosphate pathway: 1, 1
- Purine metabolism: 1, 1
- Hydrogen production: 1, 1
- Terpenoid backbone biosynthesis: 1, 1
- Fatty acid elongation: 1, 8
- Channel-type facilitator: 1, 5
- Mannan Metabolism: 1, 0
- Inositol phosphate metabolism: 1, 2
- 1 2 Propanediol Catabolism: 1, 1
- Inositol Metabolism: 1, 1
- Other: 1, 0
- ORN transport: 1, 4
- Photorespiration/Glyoxylate Degredation: 1, 1
- Phenylalanine metabolism: 1, 7
- Vitamin B6 metabolism: 1, 1
- Pyridoxine Metabolism: 1, 1
- Alternate Carbon source: 1, 0
- PEP-dependent transporter: 1, 1
- Secondary transporters: 1, 0
- Cofactor Metabolism: 1, 0
- Alanine, aspartate and glutamate metabolism: 1, 2
- SUCC transport: 1, 1
- Cofactor and Prosthetic Group Metabolism: 1, 3
- Pyrimidine metabolism: 1, 1
- Thiamine metabolism: 1, 1
- Tryptophan metabolism: 1, 5
- UREA CYCLE: 1, 7
- Transport, ABC system: 1, 5

Biomass reaction Biomass reaction: 0.000215957 10-Formyltetrahydrofolate + 0.497466 L-Alanine + 0.000215957 S-Adenosyl-L-methionine + 0.286451 L-Arginine + 0.233442 L-Asparagine + 0.233442 L-Aspartate + 52.4155 ATP + 0.00504062 Calcium + 0.00504062 Chloride + 0.000557809 Coenzyme A + 9.68419e-05 Co2+ + 0.129292 CTP + 0.000686609 Cu2+ + 0.0886878 L-Cysteine + 0.0253397 DATP + 0.0261638 DCTP + 0.0261638 DGTP + 0.0253397 DTTP + 0.000215957 Flavin adenine dinucleotide oxidized + 0.00650293 Fe2+ + 0.00756142 Fe3+ + 0.254849 L-Glutamine + 0.254849 L-Glutamate + 0.59329 Glycine + 0.208303 GTP + 47.0666 H2O + 0.0917461 L-Histidine + 0.281354 L-Isoleucine + 0.189029 Potassium + 0.436303 L-Leucine + 0.332324 L-Lysine + 0.148832 L-Methionine + 0.00840103 Magnesium + 0.000215957 5,10-Methylenetetrahydrofolate + 0.000669178 Mn2+ + 9.68419e-05 Menaquinol 8 + 0.00177318 Nicotinamide adenine dinucleotide + 0.000432883 Nicotinamide adenine dinucleotide phosphate + 0.179414 L-Phenylalanine + 0.214074 L-Proline + 0.000215957 Pyridoxal 5'-phosphate + 0.000215957 Riboflavin + 0.208977 L-Serine + 0.004201 Sulfate + 0.000215957 5,6,7,8-Tetrahydrofolate + 0.000215957 Thiamine diphosphate + 0.245675 L-Threonine + 0.0550478 L-Tryptophan + 0.133541 L-Tyrosine + 0.0968419 Undecaprenyl-diphospho-N-acetylmuramoyl-(N-acetylglucosamine)-L-ala-D-glu-meso-2,6-diaminopimeloyl-D-ala-D-ala + 0.139553 UTP + 0.409798 L-Valine + 0.000330231 Zinc => 52.2462 ADP + 52.2462 H+ + 52.242 Phosphate + 0.749462 Diphosphate